Histidine metabolism - Thermococcus sp. AM4
KEGG pathway tha00340
Organism: Thermococcus sp. AM4 (Prokaryotes > Archaea > Methanobacteriota > Thermococcus)
Projected from a reference pathway through KEGG orthologs, so not all of it need apply to this organism.
Class: Metabolism > Amino acid metabolism

[Histidine biosynthesis, PRPP => histidine (module M00026, partly present)]
1. 5-Phospho-alpha-D-ribose 1-diphosphate <=> 1-(5-Phospho-D-ribosyl)-ATP. 1-(5-Phospho-D-ribosyl)-ATP + Diphosphate <=> ATP + 5-Phospho-alpha-D-ribose 1-diphosphate (R01071, EC 2.4.2.17). Catalysed by ATP phosphoribosyltransferase: TAM4_1676; ATP phosphoribosyltransferase regulatory subunit: TAM4_1645.
2. 1-(5-Phospho-D-ribosyl)-ATP => Phosphoribosyl-AMP. 1-(5-Phospho-D-ribosyl)-ATP + H2O <=> Phosphoribosyl-AMP + Diphosphate (R04035, EC 3.6.1.31). Catalysed by phosphoribosyl-AMP cyclohydrolase / phosphoribosyl-ATP pyrophosphohydrolase: TAM4_1775.
3. Phosphoribosyl-AMP => 5-(5-Phospho-D-ribosylaminoformimino)-1-(5-phosphoribosyl)-imidazole-4-carboxamide. Phosphoribosyl-AMP + H2O <=> 5-(5-Phospho-D-ribosylaminoformimino)-1-(5-phosphoribosyl)-imidazole-4-carboxamide (R04037, EC 3.5.4.19). Catalysed by phosphoribosyl-AMP cyclohydrolase / phosphoribosyl-ATP pyrophosphohydrolase: TAM4_1775.
4. 5-(5-Phospho-D-ribosylaminoformimino)-1-(5-phosphoribosyl)-imidazole-4-carboxamide <=> N-(5'-Phospho-D-1'-ribulosylformimino)-5-amino-1-(5''-phospho-D-ribosyl)-4-imidazolecarboxamide (R04640, EC 5.3.1.16). Catalysed by phosphoribosylformimino-5-aminoimidazole carboxamide ribotide isomerase: TAM4_1848.
5. N-(5'-Phospho-D-1'-ribulosylformimino)-5-amino-1-(5''-phospho-D-ribosyl)-4-imidazolecarboxamide => D-erythro-1-(Imidazol-4-yl)glycerol 3-phosphate. N-(5'-Phospho-D-1'-ribulosylformimino)-5-amino-1-(5''-phospho-D-ribosyl)-4-imidazolecarboxamide + L-Glutamine <=> D-erythro-1-(Imidazol-4-yl)glycerol 3-phosphate + 1-(5'-Phosphoribosyl)-5-amino-4-imidazolecarboxamide + L-Glutamate (R04558, EC 4.3.2.10). Catalysed by imidazole glycerol-phosphate synthase subunit HisF: TAM4_1710; imidazole glycerol-phosphate synthase subunit HisH: TAM4_1776.
6. D-erythro-1-(Imidazol-4-yl)glycerol 3-phosphate => 3-(Imidazol-4-yl)-2-oxopropyl phosphate. D-erythro-1-(Imidazol-4-yl)glycerol 3-phosphate <=> 3-(Imidazol-4-yl)-2-oxopropyl phosphate + H2O (R03457, EC 4.2.1.19). Catalysed by imidazoleglycerol-phosphate dehydratase: TAM4_1614.
7. 3-(Imidazol-4-yl)-2-oxopropyl phosphate <=> L-Histidinol phosphate. L-Histidinol phosphate + 2-Oxoglutarate <=> 3-(Imidazol-4-yl)-2-oxopropyl phosphate + L-Glutamate (R03243, EC 2.6.1.9). Catalysed by histidinol-phosphate aminotransferase: TAM4_1525, TAM4_983.
8. L-Histidinol phosphate => L-Histidinol. Reaction R03013. No gene is listed for this step.
9. L-Histidinol => L-Histidinal. L-Histidinol + NAD+ <=> L-Histidinal + NADH + H+ (R03012, EC 1.1.1.23). Catalysed by histidinol dehydrogenase: TAM4_1682.
10. L-Histidinal => L-Histidine. L-Histidinal + H2O + NAD+ <=> L-Histidine + NADH + H+ (R01163, EC 1.1.1.23). Catalysed by histidinol dehydrogenase: TAM4_1682.
